One subsystem of 70255.0 (lanl/friendlyNets), a genome-scale metabolic model of Staphylococcus condimenti: 3 reactions and 3 genes.
The model file names no subsystems; reactions are grouped by the subsystem or pathway that their identifiers have in BiGG, VMH, KEGG or MetaCyc, so a group may be only a fragment of its pathway.

1. alanine racemase, EC 5.1.1.1
   L-Alanine ⇌ D-Alanine  (cytosol)
   Genes: alr [WP_047132378.1]

2. D-Alanine:2-oxoglutarate aminotransferase, EC 2.6.1.21
   2-Oxoglutarate + D-Alanine ⇌ D-Glutamate + Pyruvate  (cytosol)
   Genes: dat [WP_047131924.1]

3. D-AlanineD-Alanine ligase (ADP-forming), EC 6.3.2.4
   ATP + 2 D-Alanine → ADP + Phosphate + H+ + Ala-Ala  (cytosol)
   Genes: EL167_RS04450 [WP_047132371.1]

Subsystem: D-Alanine metabolism